One subsystem of P3_C10 (Mvgnu/glyclact), a genome-scale metabolic model of an organism or community that the file does not name: 11 reactions and 10 genes.
The model file names no subsystems; reactions are grouped by the subsystem or pathway that their identifiers have in BiGG, VMH, KEGG or MetaCyc, so a group may be only a fragment of its pathway.

1. DGTP:pyruvate 2-O-phosphotransferase, cytosol, EC 2.7.1.40
   DGDP + H+ + Phosphoenolpyruvate => DGTP + Pyruvate  (cytosol)
   Genes: DEICAJGL_05102

2. ANTDR
   ATP + Reduced FMN => DATP + FMN C17H19N4O9P + H2O  (cytosol)
   Genes: DEICAJGL_03699

3. ATAH_1
   Allantoate + H2O <=> (-)-Ureidoglycolate + Urea  (cytosol)

4. Deoxyadenosine kinase, EC 2.7.1.145, 2.7.1.74, 2.7.1.76
   ATP + Deoxyadenosine => ADP + DAMP + H+  (cytosol)
   Genes: DEICAJGL_05977

5. Deoxyguanosine kinase, EC 2.7.1.113, 2.7.1.145, 2.7.1.74
   ATP + Deoxyguanosine => ADP + DGMP + H+  (cytosol)
   Genes: DEICAJGL_05978

6. GDPDPKE
   ATP + GTP + 6 H+ => AMP + PppGpp  (cytosol)
   Genes: DEICAJGL_04545

7. GDTPR
   H2O + PppGpp => 8 H+ + Phosphate + Guanosine 3',5'-bis(diphosphate)  (cytosol)
   Genes: DEICAJGL_00967 or DEICAJGL_04545

8. Ribosylpyrimidine nucleosidase, EC 3.2.2.1, 3.2.2.8
   Guanosine + H2O => Guanine + D-Ribose  (cytosol)
   Genes: DEICAJGL_00385 or DEICAJGL_02245 or DEICAJGL_03751

9. Nucleoside diphosphate kinase  ATPIDP, EC 2.7.4.6
   ATP + IDP <=> ADP + ITP  (cytosol)
   Genes: DEICAJGL_02482

10. RNTR2_2
   Reduced FMN + GTP => DGTP + FMN C17H19N4O9P + H2O  (cytosol)
   Genes: DEICAJGL_03699

11. DATP:pyruvate O2-phosphotransferase Purine metabolism EC:2.7.1.40
   DADP + H+ + Phosphoenolpyruvate => DATP + Pyruvate  (cytosol)
   Genes: DEICAJGL_05102

Subsystem: Purine metabolism